One subsystem of Lactobacillus helveticus H10 (Tjmoutinho/Lactobacillus), a genome-scale metabolic model of Lactobacillus helveticus H10: 12 reactions and 13 genes.
The model file names no subsystems; reactions are grouped by the subsystem or pathway that their identifiers have in BiGG, VMH, KEGG or MetaCyc, so a group may be only a fragment of its pathway.

1. UTP:D-Tagatose 6-phosphate 1-phosphotransferase, EC 2.7.1.11
   UTP + D-Tagatose 6-phosphate <-> UDP + H+ + D-Tagatose 1,6-biphosphate  (cytosol)
   Genes: 767462_._3_._peg_._2270 or 767462_._3_._peg_._2271

2. CTP:D-Tagatose 6-phosphate 1-phosphotransferase, EC 2.7.1.11
   CTP + D-Tagatose 6-phosphate <-> H+ + CDP + D-Tagatose 1,6-biphosphate  (cytosol)
   Genes: 767462_._3_._peg_._2270 or 767462_._3_._peg_._2271

3. ATP:D-tagatose-6-phosphate 1-phosphotransferase, EC 2.7.1.11, 2.7.1.144, 2.7.1.56
   ATP + D-Tagatose 6-phosphate <-> ADP + H+ + D-Tagatose 1,6-biphosphate  (cytosol)
   Genes: 767462_._3_._peg_._2068 or 767462_._3_._peg_._1311 or (767462_._3_._peg_._2270 or 767462_._3_._peg_._2271) or 767462_._3_._peg_._703

4. ITP:D-Tagatose 6-phosphate 1-phosphotransferase, EC 2.7.1.11
   ITP + D-Tagatose 6-phosphate <-> H+ + IDP + D-Tagatose 1,6-biphosphate  (cytosol)
   Genes: 767462_._3_._peg_._2270 or 767462_._3_._peg_._2271

5. UDPglucose 4-epimerase, EC 5.1.3.2
   UDP-glucose <-> UDP-galactose  (cytosol)
   Genes: 767462_._3_._peg_._675

6. UTP:alpha-D-galactose-1-phosphate uridylyltransferase, EC 2.7.7.10
   UTP + D-Galactose 1-phosphate <-> PPi + UDP-galactose  (cytosol)
   Genes: 767462_._3_._peg_._1723 or 767462_._3_._peg_._2057 or 767462_._3_._peg_._2108 or 767462_._3_._peg_._704

7. a-galactosidase (stachyose), EC 3.2.1.22
   H2O + Stachyose -> Galactose + Melitose  (cytosol)
   Genes: 767462_._3_._peg_._1851 or 767462_._3_._peg_._1852

8. melibiose galactohydrolase, EC 3.2.1.22
   H2O + Melibiose <-> D-Glucose + Galactose  (cytosol)
   Genes: 767462_._3_._peg_._1851 or 767462_._3_._peg_._1852

9. ATP:D-galactose 1-phosphotransferase, EC 2.7.1.6
   ATP + Galactose <-> ADP + H+ + D-Galactose 1-phosphate  (cytosol)
   Genes: 767462_._3_._peg_._703

10. Raffinose galactohydrolase, EC 3.2.1.22
   H2O + Melitose -> Sucrose + Galactose  (cytosol)
   Genes: 767462_._3_._peg_._1851 or 767462_._3_._peg_._1852

11. sucrose glucohydrolase, EC 3.2.1.10, 3.2.1.20, 3.2.1.48
   H2O + Sucrose -> D-Glucose + D-Fructose  (cytosol)
   Genes: 767462_._3_._peg_._2196

12. rxn03838, EC 3.2.1.22
   H2O + Manninotriose -> Galactose + Melibiose  (cytosol)
   Genes: 767462_._3_._peg_._1851 or 767462_._3_._peg_._1852

Subsystem: Galactose metabolism